Methylglyoxal Metabolism in Barnesiella intestinihominis YIT 11860
Subsystem of EMBL GEMs Barnesiella intestinihominis YIT 11860, a genome-scale metabolic model of Barnesiella intestinihominis YIT 11860. It holds 4 reactions and 6 genes.
The model file names no subsystems; reactions are grouped by the subsystem or pathway that their identifiers have in BiGG, VMH, KEGG or MetaCyc, so a group may be only a fragment of its pathway.

reaction | equation | compartment | EC | gene rule | PMID
MGSA: Methylglyoxal synthase | Dihydroxyacetone phosphate -> Methylglyoxal + Phosphate | cytosol | 4.2.3.3 | HMPREF9448_RS05605 or WP_008862297.1 (can also be spontaneous) | -
ALR2: Aldose reductase (methylglyoxal) | H+ + Methylglyoxal + NADPH -> Acetol + NADP+ | cytosol | 1.1.1.- | HMPREF9448_RS09740 or HMPREF9448_RS09885 | -
LGTHL: Lactoylglutathione lyase | Reduced glutathione + Methylglyoxal -> (R)-S-Lactoylglutathione | cytosol | 4.4.1.5 | HMPREF9448_RS00080 | -
GLYOX: Hydroxyacylglutathione hydrolase | H2O + (R)-S-Lactoylglutathione -> Reduced glutathione + H+ + D-Lactate | cytosol | 3.1.2.6 | HMPREF9448_RS07610 | -